One subsystem of Path2Models BMID000000140413, a genome-scale metabolic model of Pirellula staleyi (strain ATCC 27377 / DSM 6068 / ICPB 4128): 10 reactions and 11 genes.
The model assigns no subsystems; reactions are grouped by the KEGG pathway of their KEGG reaction, so a group may be only a fragment of its pathway. Arrows are two-way because the pipeline did not curate directions.

- D-xylulose 5-phosphate(2-) <=> D-ribulose 5-phosphate(2-) in the intracellular. D-Ribulose-5-phosphate 3-epimerase (EC 5.1.3.1), encoded by Psta_1420.
- D-xylulose 5-phosphate(2-) <=> L-ribulose 5-phosphate(2-) in the intracellular. L-ribulose-5-phosphate 4-epimerase (EC 5.1.3.4), encoded by Psta_4568.
- L-xylulose 5-phosphate(2-) <=> L-ribulose 5-phosphate(2-) in the intracellular. L-ribulose-5-phosphate 3-epimerase (EC 5.-.-.-, 5.1.3.1, 5.1.3.22), encoded by Psta_4237.
- H(+) + D-xylulose 5-phosphate(2-) + ADP <=> ATP + D-Xylulose in the intracellular. ATP:D-xylulose 5-phosphotransferase (EC 2.7.1.17), encoded by Psta_3770.
- D-xylose <=> D-Xylulose in the intracellular. D-xylose aldose-ketose-isomerase (EC 5.3.1.5), encoded by Psta_4262.
- H2O + 2-dehydro-3-deoxy-D-gluconate <=> D-altronate in the intracellular. D-altronate hydro-lyase (2-dehydro-3-deoxy-D-gluconate-forming) (EC 4.2.1.7), encoded by Psta_1781.
- H(+) + NADH(2-) + D-Tagaturonate <=> D-altronate + NAD(+) in the intracellular. D-Altronate:NAD+ 3-oxidoreductase (EC 1.1.1.57, 1.1.1.58), encoded by Psta_0940.
- H2O + UDP-D-glucose(2-) + 2 NAD(+) <=> 3 H(+) + 2 NADH(2-) + UDP-alpha-D-glucuronate(3-) in the intracellular. UDP-glucose:NAD+ 6-oxidoreductase (EC 1.1.1.22), encoded by Psta_1357.
- ATP + L-Xylulose <=> ADP + L-Xylulose 1-phosphate in the intracellular. ATP:L-xylulose 1-phosphotransferase (EC 2.7.1.5), encoded by Psta_3010.
- H2O + NADP(+) + 2,5-dioxopentanoate <=> 2 H(+) + 2-oxoglutarate + NADPH in the intracellular. 2,5-dioxopentanoate:NADP+ 5-oxidoreductase (EC 1.2.1.-, 1.2.1.26, 1.2.1.3), encoded by Psta_1855 or Psta_2398.

Genes: Psta_1420, Psta_4568, Psta_4237, Psta_3770, Psta_4262, Psta_1357, Psta_1781, Psta_0940, Psta_3010, Psta_1855, Psta_2398

Subsystem: Pentose and glucuronate interconversions